Methionine and cysteine metabolism in Klebsiella pneumoniae subsp pneumoniae KPNIH5
Subsystem of AGORA2 Klebsiella pneumoniae subsp pneumoniae KPNIH5, a genome-scale metabolic model of Klebsiella pneumoniae subsp pneumoniae KPNIH5, version 2.01. It holds 36 reactions and 56 genes.
Reactions are grouped by the subsystem they have in other AGORA2 strains.

1. 2-Hydroxy-3-keto-5-methylthiopentenyl-1-phosphate isomerase (HKMPPI), EC 5.3.2.5
   2-Hydroxy-3-keto-5-methylthiopentenyl-1-phosphate -> 2,3-diketo-5-methylthio-1-phosphopentane  (cytoplasm)
   Genes: KPNIH5_RS06200

2. Acireductone Synthase (Homo Sapiens) (DKMPPD3)
   2,3-diketo-5-methylthio-1-phosphopentane + H2O -> 1,2-Dihydroxy-5-(Methylthio)Pent-1-En-3-One + H+ + phosphate  (cytoplasm)
   Genes: KPNIH5_RS06200

3. Acireductone Dixoygenase 1 (Homo Sapiens) (DKMPPD2)
   1,2-Dihydroxy-5-(Methylthio)Pent-1-En-3-One + O2 -> 2-keto-4-methylthiobutyrate + Formate + H+  (cytoplasm)
   Genes: WP_002894357.1 or KPNIH5_RS06195

4. 2-keto-4-methylthiobutyrate transamination (UNK3), EC 2.6.1.5, 2.6.1.57
   2-keto-4-methylthiobutyrate + L-glutamate -> 2-Oxoglutarate + L-methionine  (cytoplasm)
   Genes: KPNIH5_RS06205

5. Cysteine Transaminase (CYSTA), EC 2.6.1.1, 2.6.1.3
   2-Oxoglutarate + L-cysteine <-> L-glutamate + 3-mercaptopyruvate  (cytoplasm)
   Genes: WP_002883310.1

6. 3-Mercaptopyruvate:Cyanide Sulfurtransferase (HMR_6515), EC 2.8.1.2
   3-mercaptopyruvate + Sulfite -> Pyruvate + thiosulfate(2-)  (cytoplasm)
   Genes: KPNIH5_RS15630 or WP_002895580.1

7. 3-sulfolactate bisulfite-lyase (SLBSL)
   3-Sulfolactate <-> H+ + Pyruvate + Sulfite  (cytoplasm)
   Genes: WP_002907764.1 or KPNIH5_RS10120

8. cysteine synthase (Thiosulfate) (CYSS3r), EC 2.5.1.47
   O-Acetyl-L-serine + Reduced thioredoxin + thiosulfate(2-) <-> Acetate + L-cysteine + H+ + Sulfite + Oxidized thioredoxin  (cytoplasm)
   Genes: KPNIH5_RS09710 or WP_002891871.1

9. Cysteine Desulfhydrase (CYSDS), EC 4.4.1.1
   L-cysteine + H2O -> Hydrogen sulfide + Ammonium + Pyruvate  (cytoplasm)
   Genes: KPNIH5_RS27600 or KPNIH5_RS27515 or WP_002882943.1 or WP_004150915.1 or WP_004149836.1

10. cysteine synthase (CYSS), EC 2.5.1.47
   O-Acetyl-L-serine + Hydrogen sulfide -> Acetate + L-cysteine + H+  (cytoplasm)
   Genes: 1087444.3.3667_5.peg or 1087444.3.3676_7.peg or 1087444.3.9_8.peg or 1087444.3.925_7.peg

11. O-Acetyl-L-homoserine succinate-lyase (adding cysteine) (METB1), EC 2.5.1.48
   O-Acetyl-L-homoserine + L-cysteine -> Acetate + L-cystathionine + H+  (cytoplasm)
   Genes: 1087444.3.3080.peg

12. Cystathionine G-Lyase (CYSTGL), EC 4.4.1.1
   L-cystathionine + H2O -> 2-Oxobutanoate + L-cysteine + Ammonium  (cytoplasm)
   Genes: KPNIH5_RS27600

13. O-succinylhomoserine lyase (elimination), reversible (SHSL4r), EC 4.2.99.9
   H2O + O-Succinyl-L-homoserine <-> 2-Oxobutanoate + H+ + Ammonium + Succinate  (cytoplasm)
   Genes: KPNIH5_RS12640

14. O-succinylhomoserine lyase reversible (SHSL1r), EC 4.2.99.9
   L-cysteine + O-Succinyl-L-homoserine <-> L-cystathionine + H+ + Succinate  (cytoplasm)
   Genes: KPNIH5_RS12640

15. cystathionine b-lyase (CYSTL), EC 4.4.1.8
   L-cystathionine + H2O -> L-homocysteine + Ammonium + Pyruvate  (cytoplasm)
   Genes: WP_004149836.1 or WP_004150915.1 or KPNIH5_RS27515 or WP_002882943.1

16. Adenosylhomocysteinase (AHC), EC 3.3.1.1
   S-Adenosyl-L-homocysteine + H2O <-> Adenosine + L-homocysteine  (cytoplasm)
   Genes: WP_004151492.1 or KPNIH5_RS02415 or WP_002890202.1 or WP_002893884.1 or KPNIH5_RS22615

17. Cystathionine Beta-Synthase (CYSTS), EC 4.2.1.22
   L-homocysteine + L-serine -> L-cystathionine + H2O  (cytoplasm)
   Genes: 1087444.3.3667_5.peg or 1087444.3.3676_7.peg or 1087444.3.9_8.peg or 1087444.3.925_7.peg

18. homocysteine S-methyltransferase (HCYSMT), EC 2.1.1.10
   S-Adenosyl-L-methionine + L-homocysteine -> S-Adenosyl-L-homocysteine + H+ + L-methionine  (cytoplasm)
   Genes: 1087444.3.1027.peg

19. Methyltransferase (5MTHCYST), EC 2.1.1.-
   5 Methyltetrahydropteroyltri L glutamate + S-Adenosyl-L-homocysteine + H+ <-> S-Adenosyl-L-methionine + Tetrahydropteroyltri L glutamate  (cytoplasm)
   Genes: WP_002909005.1 or KPNIH5_RS08015 or KPNIH5_RS13705

20. S-adenosyl-L-methionine:(S)-coclaurine-N-methyltransferase (AMETCMT)
   S-Adenosyl-L-methionine + (S)-Coclaurine <-> S-Adenosyl-L-homocysteine + H+ + (S)-N-Methylcoclaurine  (cytoplasm)
   Genes: KPNIH5_RS17705 or WP_004151628.1

21. S-adenosylhomocysteine nucleosidase reversible (AHCYSNS_r), EC 3.2.2.9
   S-Adenosyl-L-homocysteine + H2O <-> Adenine + S-Ribosyl-L-homocysteine  (cytoplasm)
   Genes: KPNIH5_RS11320 and KPNIH5_RS11320

22. S-ribosylhomocysteine cleavage enzyme (RHCCE), EC 4.4.1.21
   S-Ribosyl-L-homocysteine -> 4,5-dihydroxy-2,3-pentanedione + L-homocysteine  (cytoplasm)
   Genes: KPNIH5_RS14605 or WP_002914351.1

23. Homocysteine Methyltransferase (HCYSMT2), EC 2.1.1.10
   L-homocysteine + S-Methyl-L-methionine -> H+ + 2 L-methionine  (cytoplasm)
   Genes: WP_004144601.1 or KPNIH5_RS22575

24. Methionine Adenosyltransferase (METAT), EC 2.5.1.6
   ATP + H2O + L-methionine -> S-Adenosyl-L-methionine + phosphate + Diphosphate  (cytoplasm)
   Genes: KPNIH5_RS18890

25. S-adenosyl-L-methionine:S-adenosyl-L-methionine 3-amino-3-carboxypropyltransferase (AMTH3A3CPT)
   3 S-Adenosyl-L-methionine <-> 3 5-Methylthioadenosine + 4 H+ + Nicotianamine  (cytoplasm)
   Genes: KPNIH5_RS09710 or WP_002891871.1

26. methionine g lyase (METGL), EC 4.4.1.11
   H2O + L-methionine -> 2-Oxobutanoate + Methanethiol + Ammonium  (cytoplasm)
   Genes: KPNIH5_RS19845

27. L-methionine methanethiol-lyase (METML)
   L-methionine <-> 2-Aminobut-2-enoate + Methanethiol  (cytoplasm)
   Genes: KPNIH5_RS19845

28. L-methionine-S-oxide reductase, reversible (METSOXR1r), EC 1.8.4.13, 1.8.4.14
   L-Methionine Sulfoxide + Reduced thioredoxin <-> H2O + L-methionine + Oxidized thioredoxin  (cytoplasm)
   Genes: KPNIH5_RS10975

29. Methionine Synthase (METS), EC 2.1.1.13
   5-Methyltetrahydrofolate + L-homocysteine -> H+ + L-methionine + 5,6,7,8-Tetrahydrofolate  (cytoplasm)
   Genes: 1087444.3.2545.peg

30. 5 methyltetrahydropteroyltriglutamate homocysteine S methyltransferase (MTHPTGHM), EC 2.1.1.14
   5 Methyltetrahydropteroyltri L glutamate + L-homocysteine -> L-methionine + Tetrahydropteroyltri L glutamate  (cytoplasm)
   Genes: 1087444.3.1988_20.peg or 1087444.3.2857_18.peg or 1087444.3.4014_18.peg

31. 3-Mercaptolactate:NAD+ Oxidoreductase (MCLOR), EC 1.1.1.27
   3-Mercaptolactate + NAD+ <-> H+ + 3-mercaptopyruvate + NADH  (cytoplasm)
   Genes: KPNIH5_RS17780 or KPNIH5_RS13655 or WP_002904491.1 or KPNIH5_RS08445

32. 3-Mercaptopyruvate Sulfurtransferase (MCPST), EC 2.8.1.2
   hydrogen cyanide + 3-mercaptopyruvate -> H+ + Pyruvate + thiocyanate  (cytoplasm)
   Genes: WP_002895580.1 or KPNIH5_RS15630

33. homoserine O-succinyltransferase (HSST), EC 2.3.1.46
   L-homoserine + Succinyl-CoA -> CoA + O-Succinyl-L-homoserine  (cytoplasm)
   Genes: 1087444.3.2540.peg

34. RE3009C
   Phosphoadenosine phosphosulfate + Reduced thioredoxin -> 2 H+ + adenosine 3,5-bismonophosphate(4-) + Sulfite + Oxidized thioredoxin  (cytoplasm)
   Genes: (KPNIH5_RS16735 and unknown gene) or WP_002903710.1 or WP_004150844.1

35. Serine acetyltransferase (EC 2.3.1.30) (SERATi)
   Acetyl-CoA + L-serine -> O-Acetyl-L-serine + CoA  (cytoplasm)
   Genes: 1087444.3.3929_1.peg

36. L-Serine Ammonia-Lyase Ec:4.3.1.17 (r0060)
   L-serine -> Ammonium + Pyruvate  (cytoplasm)
   Genes: (KPNIH5_RS20285 or KPNIH5_RS16620) and (KPNIH5_RS20285 or KPNIH5_RS16620)